Triacylglycerol Degradation TG(18:3(9Z,12Z,15Z)/18:1(9Z)/22:1(13Z)) (SMP0013366, PW014230)

Organism: Arabidopsis thaliana
Category: Metabolite Pathway / Metabolic

Summary:
In higher plants, the primary seed storage reserve is triacylglycerol rather than carbohydrates. Thus, triacylglycerol degradation is an important pathway from which plants obtain energy for growth. First, triacylglycerol lipase, an enzyme localized to the oil body (storage vacuole) membrane, catalyzes the conversion of a triglyceride into a 1,2-diglyceride. Second, the predicted enzyme diglyceride lipase (coloured orange in the image) is theorized to catalyze the conversion of a 1,2-diglyceride iinto a 2-acylglycerol. Third, a 2-acylglycerol is spontaneously converted into a 1-monoglyceride. Fourth, acylhydrolase catalyzes the conversion of a 1-monoglyceride into glycerol. Fifth, glycerol kinase catalyzes the conversion of glycerol into glycerol 3-phosphate. Sixth, glycerol-3-phosphate dehydrogenase (coloured dark green in the image), localized to the mitochondrial inner membrane, catalyzes the conversion of glycerol 3-phosphate into glycerone phosphate.

Reactions:
1. Water + TG(18:3(9Z,12Z,15Z)/18:1(9Z)/22:1(13Z)) => DG(18:3(9Z,12Z,15Z)/18:1(9Z)/0:0) + Hydrogen Ion + Erucic acid; catalysed by triacylglycerol lipase (SDP1); EC 3.1.1.3
2. Water + DG(18:3(9Z,12Z,15Z)/18:1(9Z)/0:0) => Alpha-Linolenic acid + MG(0:0/18:1(9Z)/0:0) + Hydrogen Ion; catalysed by diglyceride lipase (?); EC 3.1.1.34/3.1.1.79
3. MG(0:0/18:1(9Z)/0:0) => MG(18:1(9Z)/0:0/0:0); spontaneous
4. Water + MG(18:1(9Z)/0:0/0:0) => Glycerol + Oleic acid + Hydrogen Ion; catalysed by acylhydrolase (DSEL); EC 3.1.1.23
5. Glycerol + Adenosine triphosphate <=> Adenosine diphosphate + Hydrogen Ion + Glycerol 3-phosphate; catalysed by glycerol kinase (NHO1); EC 2.7.1.30
6. Transport: Glycerol 3-phosphate [Cytosol] => Glycerol 3-phosphate [Mitochondrial Inner Membrane]; transporter: glycerol 3-phosphate transporter (?)
7. Glycerol 3-phosphate + an electron-transfer quinone => Glycerone phosphate + electron-transfer quinol; catalysed by glycerol-3-phosphate dehydrogenase (SDP6); EC 1.1.5.3

Linked pathways:
diacylglycerol and triacylglycerol biosynthesis via TG(18:3(9Z,12Z,15Z)/18:1(9Z)/22:1(13Z))

Proteins:
glycerol kinase (NHO1, Q9M8L4); acylhydrolase (DSEL, O49523); glycerol 3-phosphate transporter (?, Z0Z000); glycerol-3-phosphate dehydrogenase (SDP6, Q9SS48); diglyceride lipase (?, Z0Z000); triacylglycerol lipase (SDP1, Q9LZA6)

Metabolites:
Adenosine diphosphate; Adenosine triphosphate; Alpha-Linolenic acid; DG(18:3(9Z,12Z,15Z)/18:1(9Z)/0:0); Erucic acid; Glycerol; Glycerol 3-phosphate; Glycerone phosphate; Hydrogen Ion; MG(0:0/18:1(9Z)/0:0); MG(18:1(9Z)/0:0/0:0); Oleic acid; TG(18:3(9Z,12Z,15Z)/18:1(9Z)/22:1(13Z)); Water; an electron-transfer quinone; electron-transfer quinol

References:
PMID 22303259, PMID 21477884, PMID 14756771, PMID 12586344, PMID 11130712, PMID 27862469, PMID 11130713